De Novo Triacylglycerol Biosynthesis TG(22:1(13Z)/16:1(9Z)/20:4(5Z,8Z,11Z,14Z)) (PW138545)

Organism: Mus musculus
Category: Metabolic
Propagated by homology from PW024390

Description
A triglyceride (TG, triacylglycerol, TAG, or triacylglyceride) is an ester derived from glycerol and three fatty acids. Triglycerides are the main constituents of body fat in humans and other animals, as well as vegetable fat. They are also present in the blood to enable the bidirectional transference of adipose fat and blood glucose from the liver, and are a major component of human skin oils. (Wikipedia) De novo biosynthesis of triglycerides is also known as the phosphatidic acid pathway, and it is mainly associated with the liver and adipose tissue. All membrane-localized enzymes are coloured dark green in the image. First, dihydroxyacetone phosphate (or glycerone phosphate) from glycolysis is used by the cytosolic enzyme glycerol-3-phosphate dehydrogenase [NAD(+)] to synthesize sn-glycerol 3-phosphate. Second, the mitochondrial outer membrane enzyme glycerol-3-phosphate acyltransferase esterifies an acyl-group to the sn-1 position of sn-glycerol 3-phosphate to form 1-acyl-sn-glycerol 3-phosphate (lysophosphatidic acid or LPA). The next three steps are localized to the endoplasmic reticulum membrane. The enzyme 1-acyl-sn-glycerol-3-phosphate acyltransferase converts LPA into phosphatidic acid (1,2-diacyl-sn-glycerol 3-phosphate) by esterifying an acyl-group to the sn-2 position of the glycerol backbone. Next, magnesium-dependent phosphatidate phosphatase catalyzes the conversion of phosphatidic acid into diacylglycerol. Last, the enzyme diacylglycerol O-acyltransferase synthesizes triacylglycerol from diacylglycerol and a fatty acyl-CoA.

Reactions among these elements
1. Dihydroxyacetone phosphate + NADH => Glycerol 3-phosphate + NAD; catalyst: Glycerol-3-phosphate dehydrogenase [NAD(+)], cytoplasmic (Gpd1)
2. Erucoyl-CoA + Glycerol 3-phosphate => Coenzyme A + LysoPA(22:1(13Z)/0:0); catalyst: Glycerol-3-phosphate acyltransferase (Gpam)
3. LysoPA(22:1(13Z)/0:0) + Palmitoleyl-CoA => Coenzyme A + PA(22:1(13Z)/16:1(9Z)); catalyst: 1-Acyl-sn-glycerol-3-phosphate acyltransferase
4. PA(22:1(13Z)/16:1(9Z)) + Water => DG(22:1(13Z)/16:1(9Z)/0:0) + Phosphate; catalyst: Phosphatidate phosphatase
5. DG(22:1(13Z)/16:1(9Z)/0:0) + Arachidonyl-CoA => TG(22:1(13Z)/16:1(9Z)/20:4(5Z,8Z,11Z,14Z)) + Coenzyme A; catalyst: Diacylglycerol O-acyltransferase

Proteins
Glycerol-3-phosphate dehydrogenase [NAD(+)], cytoplasmic (Gpd1, P13707); Glycerol-3-phosphate dehydrogenase [NAD(+)], cytoplasmic (Gpd1, Q5DTS5); Glycerol-3-phosphate acyltransferase; 1-acyl-sn-glycerol-3-phosphate acyltransferase

Genes in the diagram
Gpam, Agpat1, Lpin1, Dgat1

Metabolites
Arachidonyl-CoA; Coenzyme A; DG(22:1(13Z)/16:1(9Z)/0:0); Dihydroxyacetone phosphate; Erucoyl-CoA; Glycerol 3-phosphate; Hydrogen Ion; LysoPA(22:1(13Z)/0:0); NAD; NADH; PA(22:1(13Z)/16:1(9Z)); Palmitoleyl-CoA; Phosphate; TG(22:1(13Z)/16:1(9Z)/20:4(5Z,8Z,11Z,14Z)); Water